One subsystem of Bifidobacterium_longum_NCC2705_SEED_model (yw595/SEED), a genome-scale metabolic model of Bifidobacterium longum NCC2705: 4 reactions and 2 genes.

- H2O + Glycerophosphoethanolamine <=> Glycerol-3-phosphate + Aminoethanol in the cytosol. sn-Glycero-3-phosphoethanolamine glycerophosphohydrolase (EC 3.1.4.46), encoded by peg.1184.
- NADP + Glycerol-3-phosphate <=> NADPH + H+ + Glycerone-phosphate in the cytosol. sn-Glycerol-3-phosphate:NADP+ 2-oxidoreductase (EC 1.1.1.94), encoded by peg.318.
- NAD + Glycerol-3-phosphate <=> NADH + H+ + Glycerone-phosphate in the cytosol. sn-Glycerol-3-phosphate:NAD+ 2-oxidoreductase (EC 1.1.1.8), encoded by peg.318.
- H2O + Glycerophosphocholine <=> Glycerol-3-phosphate + Choline in the cytosol. sn-Glycero-3-phosphocholine glycerophosphohydrolase (EC 3.1.4.46), encoded by peg.1184.

Subsystem: Glycerol and Glycerol-3-phosphate Uptake and Utilization